Pathway: Arginine biosynthesis - Pseudomonas monteilii SB3101
KEGG pathway pmot00220
Organism: Pseudomonas monteilii SB3101 (Prokaryotes > Bacteria > other Gammaproteobacteria > Pseudomonas)
Derived from the reference map by orthology, which does not show that the pathway is active here.
Class: Metabolism > Amino acid metabolism

Ornithine biosynthesis, glutamate => ornithine (module M00028, complete in this genome):
Step 1: L-Glutamate => N-Acetyl-L-glutamate. Acetyl-CoA + L-Glutamate <=> CoA + N-Acetyl-L-glutamate (R00259, EC 2.3.1.1). Catalysed by glutamate N-acetyltransferase / amino-acid N-acetyltransferase: argJ (X970_21035); amino-acid N-acetyltransferase: X970_24520.
Step 2: N-Acetyl-L-glutamate => N-Acetyl-L-glutamate 5-phosphate. ATP + N-Acetyl-L-glutamate <=> ADP + N-Acetyl-L-glutamate 5-phosphate (R02649, EC 2.7.2.8). Catalysed by acetylglutamate kinase: X970_25030.
Step 3: N-Acetyl-L-glutamate 5-phosphate => N-Acetyl-L-glutamate 5-semialdehyde. N-Acetyl-L-glutamate 5-semialdehyde + Orthophosphate + NADP+ <=> N-Acetyl-L-glutamate 5-phosphate + NADPH + H+ (R03443, EC 1.2.1.38). Catalysed by N-acetyl-gamma-glutamyl-phosphate reductase: argC (X970_00525), X970_14665.
Step 4: N-Acetyl-L-glutamate 5-semialdehyde => N-Acetylornithine. N-Acetylornithine + 2-Oxoglutarate <=> N-Acetyl-L-glutamate 5-semialdehyde + L-Glutamate (R02283, EC 2.6.1.11). Catalysed by acetylornithine/N-succinyldiaminopimelate aminotransferase: argD (X970_00165).
Step 5: N-Acetylornithine => L-Ornithine. N-Acetylornithine + H2O <=> Acetate + L-Ornithine (R00669, EC 3.5.1.16). Catalysed by acetylornithine deacetylase: X970_14365, X970_24525. Alternatively: N-Acetylornithine + L-Glutamate <=> L-Ornithine + N-Acetyl-L-glutamate (R02282, EC 2.3.1.35). Catalysed by glutamate N-acetyltransferase / amino-acid N-acetyltransferase: argJ.

Arginine biosynthesis, ornithine => arginine (module M00844, complete in this genome):
Step 1: Carbamoyl phosphate + L-Ornithine => L-Citrulline. Carbamoyl phosphate + L-Ornithine <=> Orthophosphate + L-Citrulline (R01398, EC 2.1.3.3). Catalysed by ornithine carbamoyltransferase: X970_03340, X970_20185.
Step 2: L-Citrulline + L-Aspartate => N-(L-Arginino)succinate. ATP + L-Citrulline + L-Aspartate <=> AMP + Diphosphate + N-(L-Arginino)succinate (R01954, EC 6.3.4.5). Catalysed by argininosuccinate synthase: X970_20135.
Step 3: N-(L-Arginino)succinate => L-Arginine + Fumarate. N-(L-Arginino)succinate <=> Fumarate + L-Arginine (R01086, EC 4.3.2.1). Catalysed by argininosuccinate lyase: X970_26645.

Ornithine-ammonia cycle (module M00978, partly present):
Step 1: Ammonia => L-Glutamine. ATP + L-Glutamate + Ammonia <=> ADP + Orthophosphate + L-Glutamine (R00253, EC 6.3.1.2). Catalysed by glutamine synthetase: X970_08955, X970_12895, X970_14810, X970_18630, glnA (X970_23790), X970_24505, X970_24515, X970_25075.
Step 2: L-Glutamine => Carbamoyl phosphate. 2 ATP + L-Glutamine + HCO3- + H2O <=> 2 ADP + Orthophosphate + L-Glutamate + Carbamoyl phosphate (R00575, EC 6.3.5.5). Catalysed by carbamoyl-phosphate synthase large subunit: carB (X970_22185); carbamoyl-phosphate synthase small subunit: X970_22190.
Step 3: Carbamoyl phosphate => L-Citrulline. Reaction R01398 (X970_03340, X970_20185), as in step 1 of module M00844.
Step 4: L-Citrulline => N-(L-Arginino)succinate. Reaction R01954 (X970_20135), as in step 2 of module M00844.
Step 5: N-(L-Arginino)succinate => L-Arginine. Reaction R01086 (X970_26645), as in step 3 of module M00844.
Step 6: L-Arginine => CO2 + Ammonia. Reaction R13308. No gene is listed for this step.

Further reactions:
* N-Acetyl-L-citrulline => L-Citrulline. N-Acetyl-L-citrulline + H2O <=> Acetate + L-Citrulline (R09107, EC 3.5.1.16). Catalysed by acetylornithine deacetylase: X970_14365, X970_24525.
* L-Glutamate <=> Ammonia. L-Glutamate + NAD+ + H2O <=> 2-Oxoglutarate + Ammonia + NADH + H+ (R00243, EC 1.4.1.2). Catalysed by glutamate dehydrogenase: X970_06245.
* Ammonia <=> Carbamoyl phosphate. ATP + Ammonia + HCO3- <=> ADP + Carbamoyl phosphate + H2O (R00150, EC 2.7.2.2). Catalysed by carbamate kinase: X970_03335.
* L-Glutamate <=> Ammonia. L-Glutamate + NADP+ + H2O <=> 2-Oxoglutarate + Ammonia + NADPH + H+ (R00248, EC 1.4.1.4). Catalysed by glutamate dehydrogenase (NADP+): X970_01765.
* L-Arginine <=> L-Citrulline. L-Arginine + H2O <=> L-Citrulline + Ammonia (R00552, EC 3.5.3.6). Catalysed by arginine deiminase: X970_03345.
* L-Glutamine => Ammonia. L-Glutamine + H2O <=> L-Glutamate + Ammonia (R00256, EC 3.5.1.2, 3.5.1.38, 6.3.5.5). Catalysed by glutaminase: X970_08180; carbamoyl-phosphate synthase large subunit: carB; carbamoyl-phosphate synthase small subunit: X970_22190; glutamin-(asparagin-)ase: X970_08045.
* Urea => Ammonia + HCO3-. Urea + 2 H2O <=> HCO3- + 2 Ammonia (R13420, EC 3.5.1.5). Catalysed by urease subunit alpha: ureC (X970_11285); urease subunit beta: ureB (X970_11280); urease subunit gamma: ureA (X970_11275).
* 2-Oxoglutarate => L-Glutamate. L-Alanine + 2-Oxoglutarate <=> Pyruvate + L-Glutamate (R00258, EC 2.6.1.2). Catalysed by alanine-synthesizing transaminase: X970_05475.

Modules complete in this genome:
* Ornithine biosynthesis, glutamate => ornithine (M00028)
* Arginine biosynthesis, ornithine => arginine (M00844)
